One subsystem of KBase model GCF_001594265.1, a genome-scale metabolic model of Aggregatibacter actinomycetemcomitans: 15 reactions and 10 genes.
The model file names no subsystems; reactions are grouped by the subsystem or pathway that their identifiers have in BiGG, VMH, KEGG or MetaCyc, so a group may be only a fragment of its pathway.

1. L-Tyrosine:2-oxoglutarate aminotransferase, EC 2.6.1.1, 2.6.1.5, 2.6.1.57
   2-Oxoglutarate + L-Tyrosine ⇌ L-Glutamate + p-hydroxyphenylpyruvate  (cytosol)
   Genes: (ACT75_RS06370 and ACT75_RS03290) or ACT75_RS02070
   KEGG R00734

2. chorismate pyruvate-lyase (4-hydroxybenzoate-forming), EC 4.1.3.40
   Chorismate → Pyruvate + 4-Hydroxybenzoate  (cytosol)
   Genes: ACT75_RS07615
   KEGG R01302

3. all-trans-octaprenyl-diphosphate:4-hydroxybenzoate 3-octaprenyltransferase, EC 2.5.1.-, 2.5.1.39
   4-Hydroxybenzoate + Farnesylfarnesylgeraniol → PPi + H+ + 3-Octaprenyl-4-hydroxybenzoate  (cytosol)
   KEGG R05615

4. 3-octaprenyl-4-hydroxybenzoate carboxy-lyase, EC 4.1.1.-
   H+ + 3-Octaprenyl-4-hydroxybenzoate → CO2 + 2-Octaprenylphenol  (cytosol)
   KEGG R04986

5. Chorismate hydroxymutase, EC 5.4.4.2, 5.4.99.6
   Chorismate ⇌ Isochorismate  (cytosol)
   Genes: ACT75_RS03285 or ACT75_RS03285
   KEGG R01717

6. 2-succinyl-5-enolpyruvyl-6-hydroxy-3-cyclohexene-1-carboxylate synthase, EC 2.2.1.9
   2-Oxoglutarate + H+ + Isochorismate → CO2 + 2-Succinyl-5-enolpyruvyl-6-hydroxy-3-cyclohexene-1-carboxylate  (cytosol)
   Genes: ACT75_RS03280
   KEGG R08165

7. 2-succinyl-6-hydroxy-2,4-cyclohexadiene-1-carboxylate synthase, EC 4.2.99.20
   2-Succinyl-5-enolpyruvyl-6-hydroxy-3-cyclohexene-1-carboxylate → Pyruvate + SHCHC  (cytosol)
   Genes: ACT75_RS03275
   KEGG R08166

8. (1R,6R)-6-hydroxy-2-succinylcyclohexa-2,4-diene-1-carboxylate hydrolyase (2-succinylbenzoate-forming), EC 4.2.1.113
   SHCHC → H2O + Succinylbenzoate  (cytosol)
   Genes: ACT75_RS07095
   KEGG R04031

9. O-Succinylbenzoate:CoA ligase (AMP-forming), EC 6.2.1.26
   ATP + CoA + Succinylbenzoate → PPi + AMP + H+ + Succinylbenzoyl-CoA  (cytosol)
   Genes: ACT75_RS00615
   KEGG R04030

10. O-Succinylbenzoyl-CoA 1,4-dihydroxy-2-naphthoate-lyase, EC 4.1.3.36
   Succinylbenzoyl-CoA → CoA + 1-4-Dihydroxy-2-naphthoate  (cytosol)
   Genes: ACT75_RS07080
   KEGG R04150

11. 4-(2-carboxyphenyl)-4-oxobutanoyl-CoA dehydratase (cyclizing), EC 4.1.3.36
   H+ + Succinylbenzoyl-CoA → H2O + 1,4-Dihydroxy-2-naphthoyl-CoA  (cytosol)
   Genes: ACT75_RS07080
   KEGG R07263

12. S-adenosyl-L-methionine:3-(all-trans-octaprenyl)benzene-1,2-diol 2-O-methyltransferase, EC 2.1.1.222
   S-Adenosyl-L-methionine + 2-Octaprenyl-6-hydroxyphenol → S-Adenosyl-homocysteine + H+ + 2-Octaprenyl-6-methoxyphenol  (cytosol)
   KEGG R04988

13. rxn03397_c0, EC 2.1.1.201
   S-Adenosyl-L-methionine + 2-Octaprenyl-6-methoxy-1,4-benzoquinone → S-Adenosyl-homocysteine + H+ + 2-Octaprenyl-3-methyl-6-methoxy-1,4-benzoquinone  (cytosol)
   KEGG R04990

14. 2-Octaprenyl-3-methyl-6-methoxy-1,4-benzoquinone ,NADPH2:oxygen oxidoreductase, EC 1.14.13.-
   NADPH + O2 + H+ + 2-Octaprenyl-3-methyl-6-methoxy-1,4-benzoquinone → H2O + NADP + 2-Octaprenyl-3-methyl-5-hydroxy-6-methoxy-1,4-benzoquinone  (cytosol)
   KEGG R06146

15. 3-demethylubiquinone-9 3-o-methyltransferase, EC 2.1.1.64
   S-Adenosyl-L-methionine + 2-Octaprenyl-3-methyl-5-hydroxy-6-methoxy-1,4-benzoquinone → S-Adenosyl-homocysteine + H+ + Ubiquinone-8  (cytosol)
   KEGG R05614

Subsystem: Ubiquinone and other terpenoid-quinone biosynthesis